# Metabolic pathways - Leucobacter luti (part 2 of 6)
KEGG pathway llut01100
Organism: Leucobacter luti (Prokaryotes > Bacteria > Actinomycetota > Leucobacter)
Projected from a reference pathway through KEGG orthologs, so not all of it need apply to this organism.

## beta-Oxidation (module M00087, partly present)
6) trans-Tetradec-2-enoyl-CoA <=> (S)-3-Hydroxytetradecanoyl-CoA. (S)-3-Hydroxytetradecanoyl-CoA <=> trans-Tetradec-2-enoyl-CoA + H2O (R04740, EC 4.2.1.17). Catalysed by enoyl-CoA hydratase: K1X41_03725.
7) (S)-3-Hydroxytetradecanoyl-CoA <=> 3-Oxotetradecanoyl-CoA. Reaction R04739. No gene is listed for this step.
8) 3-Oxotetradecanoyl-CoA <=> Lauroyl-CoA + Acetyl-CoA. Lauroyl-CoA + Acetyl-CoA <=> CoA + 3-Oxotetradecanoyl-CoA (R03858, EC 2.3.1.16). Catalysed by acetyl-CoA acyltransferase: K1X41_01335.
9) Lauroyl-CoA <=> 2-trans-Dodecenoyl-CoA. Lauroyl-CoA + FAD <=> 2-trans-Dodecenoyl-CoA + FADH2 (R03857, EC 1.3.3.6). Catalysed by acyl-CoA oxidase: K1X41_12085.
10) 2-trans-Dodecenoyl-CoA <=> (S)-3-Hydroxydodecanoyl-CoA. (S)-3-Hydroxydodecanoyl-CoA <=> 2-trans-Dodecenoyl-CoA + H2O (R04170, EC 4.2.1.17). Catalysed by enoyl-CoA hydratase: K1X41_03725.
11) (S)-3-Hydroxydodecanoyl-CoA <=> 3-Oxododecanoyl-CoA. Reaction R04741. No gene is listed for this step.
12) 3-Oxododecanoyl-CoA <=> Decanoyl-CoA + Acetyl-CoA. Decanoyl-CoA + Acetyl-CoA <=> CoA + 3-Oxododecanoyl-CoA (R04742, EC 2.3.1.16). Catalysed by acetyl-CoA acyltransferase: K1X41_01335.
13) Decanoyl-CoA <=> trans-Dec-2-enoyl-CoA. Decanoyl-CoA + FAD <=> trans-Dec-2-enoyl-CoA + FADH2 (R04754, EC 1.3.3.6). Catalysed by acyl-CoA oxidase: K1X41_12085.
14) trans-Dec-2-enoyl-CoA <=> (S)-Hydroxydecanoyl-CoA. (S)-Hydroxydecanoyl-CoA <=> trans-Dec-2-enoyl-CoA + H2O (R04744, EC 4.2.1.17). Catalysed by enoyl-CoA hydratase: K1X41_03725.
15) (S)-Hydroxydecanoyl-CoA <=> 3-Oxodecanoyl-CoA. Reaction R04743. No gene is listed for this step.
16) 3-Oxodecanoyl-CoA <=> Octanoyl-CoA + Acetyl-CoA. Octanoyl-CoA + Acetyl-CoA <=> CoA + 3-Oxodecanoyl-CoA (R03778, EC 2.3.1.16). Catalysed by acetyl-CoA acyltransferase: K1X41_01335.
17) Octanoyl-CoA <=> trans-Oct-2-enoyl-CoA. Octanoyl-CoA + FAD <=> trans-Oct-2-enoyl-CoA + FADH2 (R03777, EC 1.3.3.6). Catalysed by acyl-CoA oxidase: K1X41_12085.
18) trans-Oct-2-enoyl-CoA <=> (S)-3-Hydroxyoctanoyl-CoA. (S)-3-Hydroxyoctanoyl-CoA <=> trans-Oct-2-enoyl-CoA + H2O (R04746, EC 4.2.1.17). Catalysed by enoyl-CoA hydratase: K1X41_03725.
19) (S)-3-Hydroxyoctanoyl-CoA <=> 3-Oxooctanoyl-CoA. Reaction R04745. No gene is listed for this step.
20) 3-Oxooctanoyl-CoA <=> Hexanoyl-CoA + Acetyl-CoA. Hexanoyl-CoA + Acetyl-CoA <=> CoA + 3-Oxooctanoyl-CoA (R04747, EC 2.3.1.16). Catalysed by acetyl-CoA acyltransferase: K1X41_01335.
21) Hexanoyl-CoA <=> trans-Hex-2-enoyl-CoA. Hexanoyl-CoA + FAD <=> trans-Hex-2-enoyl-CoA + FADH2 (R04751, EC 1.3.3.6). Catalysed by acyl-CoA oxidase: K1X41_12085.
22) trans-Hex-2-enoyl-CoA <=> (S)-Hydroxyhexanoyl-CoA. (S)-Hydroxyhexanoyl-CoA <=> trans-Hex-2-enoyl-CoA + H2O (R04749, EC 4.2.1.17). Catalysed by enoyl-CoA hydratase: K1X41_03725.
23) (S)-Hydroxyhexanoyl-CoA <=> 3-Oxohexanoyl-CoA. Reaction R04748. No gene is listed for this step.
24) 3-Oxohexanoyl-CoA <=> Butanoyl-CoA + Acetyl-CoA. Acetyl-CoA + Butanoyl-CoA <=> CoA + 3-Oxohexanoyl-CoA (R01177, EC 2.3.1.16, 2.3.1.9). Catalysed by acetyl-CoA C-acetyltransferase: K1X41_10260; acetyl-CoA acyltransferase: K1X41_01335.
25) Butanoyl-CoA <=> Crotonoyl-CoA. Butanoyl-CoA + FAD <=> FADH2 + Crotonoyl-CoA (R01175, EC 1.3.3.6). Catalysed by acyl-CoA oxidase: K1X41_12085.
26) Crotonoyl-CoA <=> (S)-3-Hydroxybutanoyl-CoA. (S)-3-Hydroxybutanoyl-CoA <=> Crotonoyl-CoA + H2O (R03026, EC 4.2.1.17). Catalysed by enoyl-CoA hydratase: K1X41_03725.
27) (S)-3-Hydroxybutanoyl-CoA <=> Acetoacetyl-CoA. Reaction R01975. No gene is listed for this step.
28) Acetoacetyl-CoA <=> Acetyl-CoA. 2 Acetyl-CoA <=> CoA + Acetoacetyl-CoA (R00238, EC 2.3.1.16, 2.3.1.9). Catalysed by acetyl-CoA C-acetyltransferase: K1X41_10260; acetyl-CoA acyltransferase: K1X41_01335.

## Citrate cycle (TCA cycle, Krebs cycle) (module M00009, partly present)
1) Acetyl-CoA + Oxaloacetate <=> Citrate. Reaction R00351 (K1X41_03690), as in step 1 of module M00010.
2) Citrate <=> Isocitrate. Reaction R01325 (acnA), as in step 2 of module M00010. Then: Reaction R01900 (acnA), as in step 2 of module M00010. Alternatively: Reaction R01324 (acnA), as in step 2 of module M00010.
3) Isocitrate <=> 2-Oxoglutarate. Reaction R01899 (K1X41_07300), as in step 3 of module M00010. Then: Reaction R00268 (K1X41_07300), as in step 3 of module M00010. Alternatively: Reaction R00267 (K1X41_07300), as in step 3 of module M00010.
4) 2-Oxoglutarate + Enzyme N6-(lipoyl)lysine => [Dihydrolipoyllysine-residue succinyltransferase] S-succinyldihydrolipoyllysine. 2-Oxoglutarate + Thiamin diphosphate <=> 3-Carboxy-1-hydroxypropyl-ThPP + CO2 (R00621, EC 1.2.4.2). Catalysed by multifunctional 2-oxoglutarate metabolism enzyme: K1X41_04735. Then: 3-Carboxy-1-hydroxypropyl-ThPP + Enzyme N6-(lipoyl)lysine <=> [Dihydrolipoyllysine-residue succinyltransferase] S-succinyldihydrolipoyllysine + Thiamin diphosphate (R03316, EC 1.2.4.2). Catalysed by multifunctional 2-oxoglutarate metabolism enzyme: K1X41_04735. Alternatively: 2-Oxoglutarate + Enzyme N6-(lipoyl)lysine <=> [Dihydrolipoyllysine-residue succinyltransferase] S-succinyldihydrolipoyllysine + CO2 (R01700, EC 1.2.4.2). Catalysed by multifunctional 2-oxoglutarate metabolism enzyme: K1X41_04735.
5) [Dihydrolipoyllysine-residue succinyltransferase] S-succinyldihydrolipoyllysine => Succinyl-CoA + Enzyme N6-(dihydrolipoyl)lysine. Succinyl-CoA + Enzyme N6-(dihydrolipoyl)lysine <=> CoA + [Dihydrolipoyllysine-residue succinyltransferase] S-succinyldihydrolipoyllysine (R02570, EC 2.3.1.61). Catalysed by multifunctional 2-oxoglutarate metabolism enzyme: K1X41_04735.
6) Enzyme N6-(dihydrolipoyl)lysine <=> Enzyme N6-(lipoyl)lysine. Enzyme N6-(dihydrolipoyl)lysine + NAD+ <=> Enzyme N6-(lipoyl)lysine + NADH + H+ (R07618, EC 1.8.1.4). Catalysed by dihydrolipoyl dehydrogenase: lpdA (K1X41_01245).
7) Succinyl-CoA <=> Succinate. ATP + Succinate + CoA <=> ADP + Orthophosphate + Succinyl-CoA (R00405, EC 6.2.1.5). Catalysed by succinyl-CoA synthetase alpha subunit: sucD (K1X41_13015); succinyl-CoA synthetase beta subunit: sucC (K1X41_13010).
8) Succinate <=> Fumarate. Quinone + Succinate <=> Hydroquinone + Fumarate (R02164, EC 1.3.5.1). Catalysed by succinate dehydrogenase flavoprotein subunit: sdhA (K1X41_11285), K1X41_13660; succinate dehydrogenase iron-sulfur subunit: K1X41_11290; succinate dehydrogenase cytochrome b subunit: sdhC (K1X41_11275); succinate dehydrogenase membrane anchor subunit: K1X41_11280.
9) Fumarate <=> (S)-Malate. Reaction R01082. No gene is listed for this step.
10) (S)-Malate <=> Oxaloacetate. Reaction R00342 (K1X41_03595), as in step 6 of module M00012. Alternatively: (S)-Malate + Quinone <=> Oxaloacetate + Hydroquinone (R00361, EC 1.1.5.4). Catalysed by malate dehydrogenase (quinone): mqo (K1X41_05860).

## Tetrahydrofolate biosynthesis, GTP => THF (module M00126, partly present)
1) GTP <=> Formamidopyrimidine nucleoside triphosphate. GTP + H2O <=> Formamidopyrimidine nucleoside triphosphate (R00428, EC 3.5.4.16). Catalysed by GTP cyclohydrolase IA: K1X41_04940.
2) Formamidopyrimidine nucleoside triphosphate <=> 2,5-Diaminopyrimidine nucleoside triphosphate. Formamidopyrimidine nucleoside triphosphate + H2O <=> 2,5-Diaminopyrimidine nucleoside triphosphate + Formate (R05046, EC 3.5.4.16). Catalysed by GTP cyclohydrolase IA: K1X41_04940.
3) 2,5-Diaminopyrimidine nucleoside triphosphate <=> 2,5-Diamino-6-(5'-triphosphoryl-3',4'-trihydroxy-2'-oxopentyl)-amino-4-oxopyrimidine (R05048, EC 3.5.4.16). Catalysed by GTP cyclohydrolase IA: K1X41_04940.
4) 2,5-Diamino-6-(5'-triphosphoryl-3',4'-trihydroxy-2'-oxopentyl)-amino-4-oxopyrimidine <=> 7,8-Dihydroneopterin 3'-triphosphate. 7,8-Dihydroneopterin 3'-triphosphate + H2O <=> 2,5-Diamino-6-(5'-triphosphoryl-3',4'-trihydroxy-2'-oxopentyl)-amino-4-oxopyrimidine (R04639, EC 3.5.4.16). Catalysed by GTP cyclohydrolase IA: K1X41_04940.
5) 7,8-Dihydroneopterin 3'-triphosphate <=> Dihydroneopterin phosphate. Reaction R04638. No gene is listed for this step.
6) Dihydroneopterin phosphate <=> 7,8-Dihydroneopterin. Reaction R04621. No gene is listed for this step.
7) 7,8-Dihydroneopterin <=> 6-(Hydroxymethyl)-7,8-dihydropterin. Reaction R03504. No gene is listed for this step.
8) 6-(Hydroxymethyl)-7,8-dihydropterin <=> 6-Hydroxymethyl-7,8-dihydropterin diphosphate. Reaction R03503. No gene is listed for this step.
9) From the product of step 7: 6-(Hydroxymethyl)-7,8-dihydropterin <=> Dihydropteroate. 6-(Hydroxymethyl)-7,8-dihydropterin + 4-Aminobenzoate <=> Dihydropteroate + H2O (R03066, EC 2.5.1.15). Catalysed by dihydropteroate synthase: folP (K1X41_04935).
10) From the product of step 8: 6-Hydroxymethyl-7,8-dihydropterin diphosphate <=> Dihydropteroate. 6-Hydroxymethyl-7,8-dihydropterin diphosphate + 4-Aminobenzoate <=> Diphosphate + Dihydropteroate (R03067, EC 2.5.1.15). Catalysed by dihydropteroate synthase: folP.
11) Dihydropteroate <=> Dihydrofolate. ATP + Dihydropteroate + L-Glutamate <=> ADP + Orthophosphate + Dihydrofolate (R02237, EC 6.3.2.12, 6.3.2.17). Catalysed by dihydrofolate synthase / folylpolyglutamate synthase: K1X41_01635.
12) Dihydrofolate <=> Tetrahydrofolate. Tetrahydrofolate + NAD+ <=> Dihydrofolate + NADH + H+ (R00936, EC 1.5.1.3). Catalysed by dihydrofolate reductase: K1X41_04085. Alternatively: Tetrahydrofolate + NADP+ <=> Dihydrofolate + NADPH + H+ (R00939, EC 1.5.1.3). Catalysed by dihydrofolate reductase: K1X41_04085.

## De novo purine biosynthesis, PRPP + glutamine => IMP (module M00048, partly present)
1) 5-Phospho-alpha-D-ribose 1-diphosphate + L-Glutamine <=> 5-Phosphoribosylamine. 5-Phosphoribosylamine + Diphosphate + L-Glutamate <=> L-Glutamine + 5-Phospho-alpha-D-ribose 1-diphosphate + H2O (R01072, EC 2.4.2.14). Catalysed by amidophosphoribosyltransferase: purF (K1X41_11390).
2) 5-Phosphoribosylamine <=> 5'-Phosphoribosylglycinamide. Reaction R04144. No gene is listed for this step.
3) 5'-Phosphoribosylglycinamide <=> 5'-Phosphoribosyl-N-formylglycinamide. 10-Formyltetrahydrofolate + 5'-Phosphoribosylglycinamide <=> Tetrahydrofolate + 5'-Phosphoribosyl-N-formylglycinamide (R04325, EC 2.1.2.2). Catalysed by phosphoribosylglycinamide formyltransferase 1: purN (K1X41_04840).
4) 5'-Phosphoribosyl-N-formylglycinamide <=> 2-(Formamido)-N1-(5'-phosphoribosyl)acetamidine. ATP + 5'-Phosphoribosyl-N-formylglycinamide + L-Glutamine + H2O <=> ADP + Orthophosphate + 2-(Formamido)-N1-(5'-phosphoribosyl)acetamidine + L-Glutamate (R04463, EC 6.3.5.3). Catalysed by phosphoribosylformylglycinamidine synthase subunit PurS: purS (K1X41_11345); phosphoribosylformylglycinamidine synthase subunit PurQ / glutaminase: purQ (K1X41_11340); phosphoribosylformylglycinamidine synthase subunit PurL: purL (K1X41_11325).
5) 2-(Formamido)-N1-(5'-phosphoribosyl)acetamidine <=> Aminoimidazole ribotide. ATP + 2-(Formamido)-N1-(5'-phosphoribosyl)acetamidine <=> ADP + Orthophosphate + Aminoimidazole ribotide (R04208, EC 6.3.3.1). Catalysed by phosphoribosylformylglycinamidine cyclo-ligase: purM (K1X41_11395).
6) Aminoimidazole ribotide <=> 5-Carboxyamino-1-(5-phospho-D-ribosyl)imidazole. ATP + Aminoimidazole ribotide + HCO3- <=> ADP + Orthophosphate + 5-Carboxyamino-1-(5-phospho-D-ribosyl)imidazole (R07404, EC 6.3.4.18). Catalysed by 5-(carboxyamino)imidazole ribonucleotide synthase: K1X41_06505.
7) 5-Carboxyamino-1-(5-phospho-D-ribosyl)imidazole <=> 1-(5-Phospho-D-ribosyl)-5-amino-4-imidazolecarboxylate (R07405, EC 5.4.99.18). Catalysed by 5-(carboxyamino)imidazole ribonucleotide mutase: purE (K1X41_06500).
8) 1-(5-Phospho-D-ribosyl)-5-amino-4-imidazolecarboxylate <=> 1-(5'-Phosphoribosyl)-5-amino-4-(N-succinocarboxamide)-imidazole. Reaction R04591. No gene is listed for this step.
9) 1-(5'-Phosphoribosyl)-5-amino-4-(N-succinocarboxamide)-imidazole <=> 1-(5'-Phosphoribosyl)-5-amino-4-imidazolecarboxamide. 1-(5'-Phosphoribosyl)-5-amino-4-(N-succinocarboxamide)-imidazole <=> Fumarate + 1-(5'-Phosphoribosyl)-5-amino-4-imidazolecarboxamide (R04559, EC 4.3.2.2). Catalysed by adenylosuccinate lyase: purB.
10) 1-(5'-Phosphoribosyl)-5-amino-4-imidazolecarboxamide <=> 1-(5'-Phosphoribosyl)-5-formamido-4-imidazolecarboxamide. 10-Formyltetrahydrofolate + 1-(5'-Phosphoribosyl)-5-amino-4-imidazolecarboxamide <=> Tetrahydrofolate + 1-(5'-Phosphoribosyl)-5-formamido-4-imidazolecarboxamide (R04560, EC 2.1.2.3). Catalysed by phosphoribosylaminoimidazolecarboxamide formyltransferase / IMP cyclohydrolase: purH (K1X41_04835).
11) 1-(5'-Phosphoribosyl)-5-formamido-4-imidazolecarboxamide <=> IMP. IMP + H2O <=> 1-(5'-Phosphoribosyl)-5-formamido-4-imidazolecarboxamide (R01127, EC 3.5.4.10). Catalysed by phosphoribosylaminoimidazolecarboxamide formyltransferase / IMP cyclohydrolase: purH.

## Reductive pentose phosphate cycle (Calvin cycle) (module M00165, partly present)
1) CO2 + D-Ribulose 1,5-bisphosphate <=> 3-Phospho-D-glycerate. Reaction R00024. No gene is listed for this step.
2) 3-Phospho-D-glycerate <=> 3-Phospho-D-glyceroyl phosphate. Reaction R01512 (K1X41_01725), as in step 7 of module M00001.
3) 3-Phospho-D-glyceroyl phosphate <=> D-Glyceraldehyde 3-phosphate. Reaction R01061 (K1X41_01170, gap), as in step 6 of module M00001.
4) D-Glyceraldehyde 3-phosphate <=> Glycerone phosphate. Reaction R01015 (tpiA), as in step 5 of module M00001.
5) D-Glyceraldehyde 3-phosphate + Glycerone phosphate <=> D-Fructose 1,6-bisphosphate. Reaction R01068 (fbaA), as in step 4 of module M00001.
6) D-Fructose 1,6-bisphosphate <=> D-Fructose 6-phosphate. Reaction R00762 (glpX), as in step 8 of module M00003.
7) D-Fructose 6-phosphate + D-Glyceraldehyde 3-phosphate <=> D-Erythrose 4-phosphate + D-Xylulose 5-phosphate. Reaction R01067. No gene is listed for this step.
8) D-Erythrose 4-phosphate + Glycerone phosphate <=> Sedoheptulose 1,7-bisphosphate. Sedoheptulose 1,7-bisphosphate <=> Glycerone phosphate + D-Erythrose 4-phosphate (R01829, EC 4.1.2.13). Catalysed by fructose-bisphosphate aldolase, class II: fbaA.
9) From the product of step 7: D-Erythrose 4-phosphate + D-Fructose 6-phosphate <=> Sedoheptulose 7-phosphate + D-Glyceraldehyde 3-phosphate. Sedoheptulose 7-phosphate + D-Glyceraldehyde 3-phosphate <=> D-Erythrose 4-phosphate + D-Fructose 6-phosphate (R08575, EC 2.2.1.2). Catalysed by transaldolase: tal (K1X41_01750).
10) From the product of step 8: Sedoheptulose 1,7-bisphosphate <=> Sedoheptulose 7-phosphate. Reaction R01845. No gene is listed for this step.
11) Sedoheptulose 7-phosphate + D-Glyceraldehyde 3-phosphate <=> D-Ribose 5-phosphate + D-Xylulose 5-phosphate. Reaction R01641. No gene is listed for this step.
12) D-Ribose 5-phosphate <=> D-Ribulose 5-phosphate (R01056, EC 5.3.1.6). Catalysed by ribose 5-phosphate isomerase B: K1X41_00125.
13) From the product of step 11: D-Xylulose 5-phosphate <=> D-Ribulose 5-phosphate. D-Ribulose 5-phosphate <=> D-Xylulose 5-phosphate (R01529, EC 5.1.3.1). Catalysed by ribulose-phosphate 3-epimerase: rpe (K1X41_02585).
14) D-Ribulose 5-phosphate <=> D-Ribulose 1,5-bisphosphate. Reaction R01523. No gene is listed for this step.

## Riboflavin biosynthesis, plants and bacteria, GTP => riboflavin/FMN/FAD (module M00125, partly present)
1) GTP <=> 2,5-Diamino-6-(5-phospho-D-ribosylamino)pyrimidin-4(3H)-one. GTP + 4 H2O <=> Formate + 2,5-Diamino-6-(5-phospho-D-ribosylamino)pyrimidin-4(3H)-one + 2 Orthophosphate (R00425, EC 3.5.4.25). Catalysed by 3,4-dihydroxy 2-butanone 4-phosphate synthase / GTP cyclohydrolase II: ribA (K1X41_08040).
2) 2,5-Diamino-6-(5-phospho-D-ribosylamino)pyrimidin-4(3H)-one <=> 5-Amino-6-(5'-phosphoribosylamino)uracil. 2,5-Diamino-6-(5-phospho-D-ribosylamino)pyrimidin-4(3H)-one + H2O <=> 5-Amino-6-(5'-phosphoribosylamino)uracil + Ammonia (R03459, EC 3.5.4.26). Catalysed by diaminohydroxyphosphoribosylaminopyrimidine deaminase / 5-amino-6-(5-phosphoribosylamino)uracil reductase: ribD (K1X41_08030).
3) 5-Amino-6-(5'-phosphoribosylamino)uracil <=> 5-Amino-6-(5'-phospho-D-ribitylamino)uracil. 5-Amino-6-(5'-phospho-D-ribitylamino)uracil + NADP+ <=> 5-Amino-6-(5'-phosphoribosylamino)uracil + NADPH + H+ (R03458, EC 1.1.1.193). Catalysed by diaminohydroxyphosphoribosylaminopyrimidine deaminase / 5-amino-6-(5-phosphoribosylamino)uracil reductase: ribD.
4) 5-Amino-6-(5'-phospho-D-ribitylamino)uracil <=> 5-Amino-6-(1-D-ribitylamino)uracil. Reaction R07280. No gene is listed for this step.
5) New starting compound: D-Ribulose 5-phosphate <=> L-3,4-Dihydroxybutan-2-one 4-phosphate. D-Ribulose 5-phosphate <=> L-3,4-Dihydroxybutan-2-one 4-phosphate + Formate (R07281, EC 4.1.99.12). Catalysed by 3,4-dihydroxy 2-butanone 4-phosphate synthase / GTP cyclohydrolase II: ribA.
6) 5-Amino-6-(1-D-ribitylamino)uracil + L-3,4-Dihydroxybutan-2-one 4-phosphate <=> 6,7-Dimethyl-8-(D-ribityl)lumazine. 5-Amino-6-(1-D-ribitylamino)uracil + L-3,4-Dihydroxybutan-2-one 4-phosphate <=> 6,7-Dimethyl-8-(D-ribityl)lumazine + 2 H2O + Orthophosphate (R04457, EC 2.5.1.78). Catalysed by 6,7-dimethyl-8-ribityllumazine synthase: ribH (K1X41_08045).
7) 6,7-Dimethyl-8-(D-ribityl)lumazine <=> Riboflavin. 2 6,7-Dimethyl-8-(D-ribityl)lumazine <=> Riboflavin + 5-Amino-6-(1-D-ribitylamino)uracil (R00066, EC 2.5.1.9). Catalysed by riboflavin synthase: K1X41_08035.
8) Riboflavin <=> FMN. ATP + Riboflavin <=> ADP + FMN (R00549, EC 2.7.1.26). Catalysed by riboflavin kinase / FMN adenylyltransferase: K1X41_06280.
9) FMN <=> FAD. ATP + FMN <=> Diphosphate + FAD (R00161, EC 2.7.7.2). Catalysed by riboflavin kinase / FMN adenylyltransferase: K1X41_06280.

## Lysine biosynthesis, succinyl-DAP pathway, aspartate => lysine (module M00016, partly present)
1) L-Aspartate <=> 4-Phospho-L-aspartate. Reaction R00480 (K1X41_07075), as in step 1 of module M00018.
2) 4-Phospho-L-aspartate <=> L-Aspartate 4-semialdehyde. Reaction R02291 (K1X41_07070), as in step 2 of module M00018.
3) L-Aspartate 4-semialdehyde <=> (2S,4S)-4-Hydroxy-2,3,4,5-tetrahydrodipicolinate. L-Aspartate 4-semialdehyde + Pyruvate <=> (2S,4S)-4-Hydroxy-2,3,4,5-tetrahydrodipicolinate + H2O (R10147, EC 4.3.3.7). Catalysed by 4-hydroxy-tetrahydrodipicolinate synthase: dapA (K1X41_04020).
4) (2S,4S)-4-Hydroxy-2,3,4,5-tetrahydrodipicolinate <=> 2,3,4,5-Tetrahydrodipicolinate. Reaction R04198 or R04199. No gene is listed for this step.
5) 2,3,4,5-Tetrahydrodipicolinate <=> N-Succinyl-2-L-amino-6-oxoheptanedioate. Succinyl-CoA + 2,3,4,5-Tetrahydrodipicolinate + H2O <=> CoA + N-Succinyl-2-L-amino-6-oxoheptanedioate (R04365, EC 2.3.1.117). Catalysed by 2,3,4,5-tetrahydropyridine-2,6-dicarboxylate N-succinyltransferase: dapD (K1X41_03670).
6) N-Succinyl-2-L-amino-6-oxoheptanedioate <=> N-Succinyl-LL-2,6-diaminoheptanedioate. N-Succinyl-LL-2,6-diaminoheptanedioate + 2-Oxoglutarate <=> N-Succinyl-2-L-amino-6-oxoheptanedioate + L-Glutamate (R04475, EC 2.6.1.17). Catalysed by N-succinyldiaminopimelate aminotransferase: K1X41_07765.
7) N-Succinyl-LL-2,6-diaminoheptanedioate <=> LL-2,6-Diaminoheptanedioate. N-Succinyl-LL-2,6-diaminoheptanedioate + H2O <=> Succinate + LL-2,6-Diaminoheptanedioate (R02734, EC 3.5.1.18). Catalysed by succinyl-diaminopimelate desuccinylase: dapE (K1X41_03665).
8) LL-2,6-Diaminoheptanedioate <=> meso-2,6-Diaminoheptanedioate (R02735, EC 5.1.1.7). Catalysed by diaminopimelate epimerase: dapF (K1X41_03930).
9) meso-2,6-Diaminoheptanedioate <=> L-Lysine. meso-2,6-Diaminoheptanedioate <=> L-Lysine + CO2 (R00451, EC 4.1.1.20). Catalysed by diaminopimelate decarboxylase: lysA (K1X41_05335), lysA (K1X41_10815), lysA (K1X41_13960).

## Methionine biosynthesis, aspartate => homoserine => methionine (module M00017, partly present)
1) L-Aspartate <=> 4-Phospho-L-aspartate. Reaction R00480 (K1X41_07075), as in step 1 of module M00018.
2) 4-Phospho-L-aspartate <=> L-Aspartate 4-semialdehyde. Reaction R02291 (K1X41_07070), as in step 2 of module M00018.
3) L-Aspartate 4-semialdehyde <=> L-Homoserine. Reaction R01773 (K1X41_13965), as in step 3 of module M00018. Alternatively: Reaction R01775 (K1X41_13965), as in step 3 of module M00018.
4) L-Homoserine <=> O-Succinyl-L-homoserine. Succinyl-CoA + L-Homoserine <=> CoA + O-Succinyl-L-homoserine (R01777, EC 2.3.1.46). Catalysed by homoserine O-acetyltransferase/O-succinyltransferase: K1X41_04695.
5) O-Succinyl-L-homoserine <=> L-Cystathionine. Reaction R03260. No gene is listed for this step.
6) From the product of step 3: L-Homoserine <=> O-Phospho-L-homoserine. Reaction R01771 (thrB), as in step 4 of module M00018.
7) O-Phospho-L-homoserine <=> L-Cystathionine. Reaction R13363. No gene is listed for this step.
8) L-Cystathionine <=> L-Homocysteine. L-Cystathionine + H2O <=> L-Homocysteine + Ammonia + Pyruvate (R01286, EC 4.4.1.13). Catalysed by cysteine-S-conjugate beta-lyase: K1X41_11140.
9) L-Homocysteine <=> L-Methionine. 5-Methyltetrahydropteroyltri-L-glutamate + L-Homocysteine <=> Tetrahydropteroyltri-L-glutamate + L-Methionine (R04405, EC 2.1.1.14). Catalysed by 5-methyltetrahydropteroyltriglutamate--homocysteine methyltransferase: metE (K1X41_03910), K1X41_10680.

## Heme biosynthesis, plants and bacteria, glutamate => heme (module M00121, partly present)
1) L-Glutamate <=> L-Glutamyl-tRNA(Glu). tRNA(Glu) + L-Glutamate + ATP <=> L-Glutamyl-tRNA(Glu) + Diphosphate + AMP (R05578, EC 6.1.1.17). Catalysed by glutamyl-tRNA synthetase: gltX (K1X41_02960).
2) L-Glutamyl-tRNA(Glu) <=> (S)-4-Amino-5-oxopentanoate. L-Glutamyl-tRNA(Glu) + NADPH + H+ <=> (S)-4-Amino-5-oxopentanoate + tRNA(Glu) + NADP+ (R04109, EC 1.2.1.70). Catalysed by glutamyl-tRNA reductase: K1X41_04315.
3) (S)-4-Amino-5-oxopentanoate <=> 5-Aminolevulinate. 5-Aminolevulinate <=> (S)-4-Amino-5-oxopentanoate (R02272, EC 5.4.3.8). Catalysed by glutamate-1-semialdehyde 2,1-aminomutase: K1X41_06105.
4) 5-Aminolevulinate <=> Porphobilinogen. 2 5-Aminolevulinate <=> Porphobilinogen + 2 H2O (R00036, EC 4.2.1.24). Catalysed by porphobilinogen synthase: hemB (K1X41_04290).
5) Porphobilinogen <=> Hydroxymethylbilane. Reaction R00084. No gene is listed for this step.
6) Hydroxymethylbilane <=> Uroporphyrinogen III. Hydroxymethylbilane <=> Uroporphyrinogen III + H2O (R03165, EC 4.2.1.75). Catalysed by uroporphyrinogen-III synthase: K1X41_08370.
7) Uroporphyrinogen III <=> Coproporphyrinogen III. Uroporphyrinogen III <=> Coproporphyrinogen III + 4 CO2 (R03197, EC 4.1.1.37). Catalysed by uroporphyrinogen decarboxylase: hemE (K1X41_04310).
8) Coproporphyrinogen III <=> Protoporphyrinogen IX. Reaction R03220 or R06895. No gene is listed for this step.
9) Protoporphyrinogen IX <=> Protoporphyrin. Protoporphyrinogen IX + 3 Oxygen <=> Protoporphyrin + 3 Hydrogen peroxide (R03222, EC 1.3.3.4). Catalysed by protoporphyrinogen/coproporphyrinogen III oxidase: K1X41_04305, K1X41_08390.
10) Protoporphyrin <=> Heme. Protoporphyrin + Fe2+ <=> Heme + 2 H+ (R00310, EC 4.98.1.1). Catalysed by protoporphyrin/coproporphyrin ferrochelatase: K1X41_01055.

## Heme biosynthesis, bacteria, glutamyl-tRNA => coproporphyrin III => heme (module M00926, partly present)
1) L-Glutamyl-tRNA(Glu) <=> (S)-4-Amino-5-oxopentanoate. Reaction R04109 (K1X41_04315), as in step 2 of module M00121.
2) (S)-4-Amino-5-oxopentanoate <=> 5-Aminolevulinate. Reaction R02272 (K1X41_06105), as in step 3 of module M00121.
3) 5-Aminolevulinate <=> Porphobilinogen. Reaction R00036 (hemB), as in step 4 of module M00121.
4) Porphobilinogen <=> Hydroxymethylbilane. Reaction R00084. No gene is listed for this step.
5) Hydroxymethylbilane <=> Uroporphyrinogen III. Reaction R03165 (K1X41_08370), as in step 6 of module M00121.
6) Uroporphyrinogen III <=> Coproporphyrinogen III. Reaction R03197 (hemE), as in step 7 of module M00121.
7) Coproporphyrinogen III <=> Coproporphyrin III. Coproporphyrinogen III + 3 Oxygen <=> Coproporphyrin III + 3 Hydrogen peroxide (R04178, EC 1.3.3.15). Catalysed by protoporphyrinogen/coproporphyrinogen III oxidase: K1X41_04305, K1X41_08390.
8) Coproporphyrin III <=> Fe-coproporphyrin III. Fe-coproporphyrin III + 2 H+ <=> Coproporphyrin III + Fe2+ (R11329, EC 4.99.1.9). Catalysed by protoporphyrin/coproporphyrin ferrochelatase: K1X41_01055.
9) Fe-coproporphyrin III <=> Heme. Fe-coproporphyrin III + 2 Hydrogen peroxide <=> Heme + 2 CO2 + 4 H2O (R11522, EC 1.3.98.5). Catalysed by hydrogen peroxide-dependent heme synthase: K1X41_01060.

## Shikimate pathway, phosphoenolpyruvate + erythrose-4P => chorismate (module M00022, partly present)
1) Phosphoenolpyruvate + D-Erythrose 4-phosphate <=> 2-Dehydro-3-deoxy-D-arabino-heptonate 7-phosphate. Phosphoenolpyruvate + D-Erythrose 4-phosphate + H2O <=> 2-Dehydro-3-deoxy-D-arabino-heptonate 7-phosphate + Orthophosphate (R01826, EC 2.5.1.54). Catalysed by 3-deoxy-7-phosphoheptulonate synthase: K1X41_02805.
2) 2-Dehydro-3-deoxy-D-arabino-heptonate 7-phosphate <=> 3-Dehydroquinate. 2-Dehydro-3-deoxy-D-arabino-heptonate 7-phosphate <=> 3-Dehydroquinate + Orthophosphate (R03083, EC 4.2.3.4). Catalysed by 3-dehydroquinate synthase: aroB (K1X41_00880).
3) 3-Dehydroquinate <=> 3-Dehydroshikimate. 3-Dehydroquinate <=> 3-Dehydroshikimate + H2O (R03084, EC 4.2.1.10). Catalysed by 3-dehydroquinate dehydratase II: aroQ (K1X41_13745).
4) 3-Dehydroshikimate <=> Shikimate. Reaction R02413. No gene is listed for this step.
5) Shikimate <=> Shikimate 3-phosphate. ATP + Shikimate <=> ADP + Shikimate 3-phosphate (R02412, EC 2.7.1.71). Catalysed by shikimate kinase: K1X41_00875.
6) Shikimate 3-phosphate <=> 5-O-(1-Carboxyvinyl)-3-phosphoshikimate. Phosphoenolpyruvate + Shikimate 3-phosphate <=> Orthophosphate + 5-O-(1-Carboxyvinyl)-3-phosphoshikimate (R03460, EC 2.5.1.19). Catalysed by 3-phosphoshikimate 1-carboxyvinyltransferase: aroA (K1X41_03565).
7) 5-O-(1-Carboxyvinyl)-3-phosphoshikimate <=> Chorismate. 5-O-(1-Carboxyvinyl)-3-phosphoshikimate <=> Chorismate + Orthophosphate (R01714, EC 4.2.3.5). Catalysed by chorismate synthase: aroC (K1X41_00870).

## Tryptophan biosynthesis, chorismate => tryptophan (module M00023, partly present)
1) Chorismate <=> Anthranilate. Chorismate + Ammonia <=> Anthranilate + Pyruvate + H2O (R00985, EC 4.1.3.27). Catalysed by anthranilate synthase component I: K1X41_00650, K1X41_02560. Alternatively: Chorismate + L-Glutamine <=> Anthranilate + Pyruvate + L-Glutamate (R00986, EC 4.1.3.27). Catalysed by anthranilate synthase component I: K1X41_00650, K1X41_02560.
2) Anthranilate <=> N-(5-Phospho-D-ribosyl)anthranilate. N-(5-Phospho-D-ribosyl)anthranilate + Diphosphate <=> Anthranilate + 5-Phospho-alpha-D-ribose 1-diphosphate (R01073, EC 2.4.2.18). Catalysed by anthranilate phosphoribosyltransferase: trpD (K1X41_01930).
3) N-(5-Phospho-D-ribosyl)anthranilate <=> 1-(2-Carboxyphenylamino)-1-deoxy-D-ribulose 5-phosphate (R03509, EC 5.3.1.24). Catalysed by phosphoribosylanthranilate isomerase: K1X41_01915; phosphoribosyl isomerase A: priA.
4) 1-(2-Carboxyphenylamino)-1-deoxy-D-ribulose 5-phosphate <=> Indoleglycerol phosphate. 1-(2-Carboxyphenylamino)-1-deoxy-D-ribulose 5-phosphate <=> Indoleglycerol phosphate + CO2 + H2O (R03508, EC 4.1.1.48). Catalysed by indole-3-glycerol phosphate synthase: trpC (K1X41_02545).
5) Indoleglycerol phosphate <=> L-Tryptophan. L-Serine + Indoleglycerol phosphate <=> L-Tryptophan + D-Glyceraldehyde 3-phosphate + H2O (R02722, EC 4.2.1.20). Catalysed by tryptophan synthase alpha chain: trpA (K1X41_02535); tryptophan synthase beta chain: trpB (K1X41_02540), trpB (K1X41_02605).

## De novo pyrimidine biosynthesis, glutamine (+ PRPP) => UMP (module M00051, partly present)
1) L-Glutamine <=> Carbamoyl phosphate. 2 ATP + L-Glutamine + HCO3- + H2O <=> 2 ADP + Orthophosphate + L-Glutamate + Carbamoyl phosphate (R00575, EC 6.3.5.5). Catalysed by carbamoyl-phosphate synthase large subunit: carB (K1X41_00970); carbamoyl-phosphate synthase small subunit: carA (K1X41_00965).
2) Carbamoyl phosphate <=> N-Carbamoyl-L-aspartate. Carbamoyl phosphate + L-Aspartate <=> Orthophosphate + N-Carbamoyl-L-aspartate (R01397, EC 2.1.3.2). Catalysed by aspartate carbamoyltransferase catalytic subunit: K1X41_00950.
3) N-Carbamoyl-L-aspartate <=> (S)-Dihydroorotate. (S)-Dihydroorotate + H2O <=> N-Carbamoyl-L-aspartate (R01993, EC 3.5.2.3). Catalysed by dihydroorotase: K1X41_00955.
4) (S)-Dihydroorotate <=> Orotate. (S)-Dihydroorotate + Quinone <=> Orotate + Hydroquinone (R01868, EC 1.3.5.2). Catalysed by dihydroorotate dehydrogenase: K1X41_01995.
5) Orotate + 5-Phospho-alpha-D-ribose 1-diphosphate <=> Orotidine 5'-phosphate. Orotidine 5'-phosphate + Diphosphate <=> Orotate + 5-Phospho-alpha-D-ribose 1-diphosphate (R01870, EC 2.4.2.10). Catalysed by orotate phosphoribosyltransferase: pyrE (K1X41_10820).
6) Orotidine 5'-phosphate <=> UMP. Orotidine 5'-phosphate <=> UMP + CO2 (R00965, EC 4.1.1.23). Catalysed by orotidine-5'-phosphate decarboxylase: pyrF (K1X41_00975).

## Methylcitrate cycle (module M00982, partly present)
1) Oxaloacetate + Propanoyl-CoA <=> 2-Methylcitrate. Reaction R00931. No gene is listed for this step.
2) 2-Methylcitrate <=> 2-Methyl-trans-aconitate. Reaction R11263. No gene is listed for this step.
3) 2-Methyl-trans-aconitate <=> (Z)-But-2-ene-1,2,3-tricarboxylate. Reaction R11264. No gene is listed for this step.
